# One carbon pool by folate - Riemerella anatipestifer RA-GD
KEGG pathway rar00670
Organism: Riemerella anatipestifer RA-GD (Prokaryotes > Bacteria > Bacteroidota > Riemerella)
Genes are placed on KEGG's reference pathway by orthology. The organism may not use every step.
Class: Metabolism > Metabolism of cofactors and vitamins

## C1-unit interconversion, prokaryotes (module M00140, complete in this genome)
Step 1: Tetrahydrofolate <=> 5,10-Methylenetetrahydrofolate. 5,10-Methylenetetrahydrofolate + Glycine + H2O <=> Tetrahydrofolate + L-Serine (R00945, EC 2.1.2.1). Catalysed by glycine hydroxymethyltransferase: RIA_1486.
Step 2: 5,10-Methylenetetrahydrofolate <=> 5,10-Methenyltetrahydrofolate. 5,10-Methylenetetrahydrofolate + NADP+ <=> 5,10-Methenyltetrahydrofolate + NADPH (R01220, EC 1.5.1.5). Catalysed by methylenetetrahydrofolate dehydrogenase (NADP+) / methenyltetrahydrofolate cyclohydrolase: RIA_1484.
Step 3: 5,10-Methenyltetrahydrofolate <=> 10-Formyltetrahydrofolate. 5,10-Methenyltetrahydrofolate + H2O <=> 10-Formyltetrahydrofolate + H+ (R01655, EC 3.5.4.9). Catalysed by methylenetetrahydrofolate dehydrogenase (NADP+) / methenyltetrahydrofolate cyclohydrolase: RIA_1484.
Step 4: 10-Formyltetrahydrofolate <=> Tetrahydrofolate. Tetrahydrofolate + Formate + ATP <=> ADP + Orthophosphate + 10-Formyltetrahydrofolate (R00943, EC 6.3.4.3). Catalysed by formate--tetrahydrofolate ligase: RIA_2074.

## Further reactions
  5-Methyltetrahydrofolate <=> Tetrahydrofolate. 5-Methyltetrahydrofolate + L-Homocysteine <=> Tetrahydrofolate + L-Methionine (R00946, EC 2.1.1.13). Catalysed by 5-methyltetrahydrofolate--homocysteine methyltransferase: RIA_0389, RIA_0390.
  Tetrahydrofolate <=> 5,10-Methylenetetrahydrofolate. [Protein]-S8-aminomethyldihydrolipoyllysine + Tetrahydrofolate <=> Dihydrolipoylprotein + 5,10-Methylenetetrahydrofolate + Ammonia (R04125, EC 2.1.2.10). Catalysed by glycine cleavage system T protein (aminomethyltransferase): RIA_2132.
  5,10-Methylenetetrahydrofolate <=> Dihydrofolate. dUMP + 5,10-Methylenetetrahydrofolate <=> Dihydrofolate + dTMP (R02101, EC 2.1.1.45). Catalysed by thymidylate synthase: RIA_1646.
  Dihydrofolate <=> Tetrahydrofolate. Tetrahydrofolate + NAD+ <=> Dihydrofolate + NADH + H+ (R00936, EC 1.5.1.3). Catalysed by dihydrofolate reductase: RIA_1512.
  Dihydrofolate <=> Tetrahydrofolate. Tetrahydrofolate + NADP+ <=> Dihydrofolate + NADPH + H+ (R00939, EC 1.5.1.3). Catalysed by dihydrofolate reductase: RIA_1512.
  5,10-Methylenetetrahydrofolate => 5-Methyltetrahydrofolate. 5-Methyltetrahydrofolate + NAD+ <=> 5,10-Methylenetetrahydrofolate + NADH + H+ (R07168, EC 1.5.1.54). Catalysed by methylenetetrahydrofolate reductase (NADH): RIA_0388.
  5,10-Methenyltetrahydrofolate => Folinic acid. Folinic acid <=> 5,10-Methenyltetrahydrofolate + H2O (R02300, EC 2.1.2.10). Catalysed by glycine cleavage system T protein (aminomethyltransferase): RIA_2132.
  Folinic acid => 5,10-Methenyltetrahydrofolate. ATP + Folinic acid + H+ <=> ADP + Orthophosphate + 5,10-Methenyltetrahydrofolate (R02301, EC 6.3.3.2). Catalysed by 5-formyltetrahydrofolate cyclo-ligase: RIA_1281.
  5,10-Methenyltetrahydrofolate => Tetrahydrofolate. 5'-Phosphoribosylglycinamide + 5,10-Methenyltetrahydrofolate + H2O <=> 5'-Phosphoribosyl-N-formylglycinamide + Tetrahydrofolate (R04326, EC 2.1.2.2). Catalysed by phosphoribosylglycinamide formyltransferase 1: purN (RIA_2100).
  10-Formyltetrahydrofolate => Tetrahydrofolate. L-Methionyl-tRNA + 10-Formyltetrahydrofolate <=> Tetrahydrofolate + N-Formylmethionyl-tRNA (R03940, EC 2.1.2.9). Catalysed by methionyl-tRNA formyltransferase: RIA_1623.
  10-Formyltetrahydrofolate <=> Tetrahydrofolate. 10-Formyltetrahydrofolate + 5'-Phosphoribosylglycinamide <=> Tetrahydrofolate + 5'-Phosphoribosyl-N-formylglycinamide (R04325, EC 2.1.2.2). Catalysed by phosphoribosylglycinamide formyltransferase 1: purN.
  10-Formyltetrahydrofolate <=> Tetrahydrofolate. 10-Formyltetrahydrofolate + 1-(5'-Phosphoribosyl)-5-amino-4-imidazolecarboxamide <=> Tetrahydrofolate + 1-(5'-Phosphoribosyl)-5-formamido-4-imidazolecarboxamide (R04560, EC 2.1.2.3). Catalysed by phosphoribosylaminoimidazolecarboxamide formyltransferase / IMP cyclohydrolase: RIA_2004.
  Folate => Tetrahydrofolate. Tetrahydrofolate + 2 NAD+ <=> Folate + 2 NADH + 2 H+ (R00937, EC 1.5.1.3). Catalysed by dihydrofolate reductase: RIA_1512.
  Folate => Tetrahydrofolate. Tetrahydrofolate + 2 NADP+ <=> Folate + 2 NADPH + 2 H+ (R00940, EC 1.5.1.3). Catalysed by dihydrofolate reductase: RIA_1512.
  Folate <=> Dihydrofolate. Dihydrofolate + NAD+ <=> Folate + NADH + H+ (R02235, EC 1.5.1.3). Catalysed by dihydrofolate reductase: RIA_1512.
  Folate <=> Dihydrofolate. Dihydrofolate + NADP+ <=> Folate + NADPH + H+ (R02236, EC 1.5.1.3). Catalysed by dihydrofolate reductase: RIA_1512.

## Modules complete in this genome
  Tetrahydrofolate biosynthesis, GTP => THF (M00126)
  C1-unit interconversion, prokaryotes (M00140)
  Glycine cleavage system (M00621)
